MGYG000316505.gff (ParkinsonLab/ChickenGIT_modeling): fatty acid salvage
Organism: an organism or community that the file does not name
33 reactions.

- ATP + CoA + Butyrate -> PPi + H+ + AMP + Butyryl-CoA in the cytosol. Butanoate:CoA ligase (AMP-forming) (EC 6.2.1.3), no gene assigned. KEGG R01176; MetaNetX MNXR106852.
- ATP + CoA + Palmitate -> PPi + H+ + AMP + Palmitoyl-CoA in the cytosol. Palmitate:CoA ligase (AMP-forming) (EC 6.2.1.3), no gene assigned. KEGG R01280; MetaNetX MNXR99153.
- ATP + CoA + fa1 -> PPi + AMP + fa1coa in the cytosol. FACOAL140(ISO) (EC 6.2.1.3), no gene assigned.
- ATP + CoA + fa4 -> PPi + AMP + fa4coa in the cytosol. FACOAL150(anteiso) (EC 6.2.1.3), no gene assigned.
- ATP + CoA + fa3 -> PPi + AMP + fa3coa in the cytosol. FACOAL150(ISO) (EC 6.2.1.3), no gene assigned.
- ATP + CoA + fa6 -> PPi + AMP + fa6coa in the cytosol. FACOAL160(ISO) (EC 6.2.1.3), no gene assigned.
- ATP + CoA + fa12 -> PPi + AMP + fa12coa in the cytosol. FACOAL170(anteiso) (EC 6.2.1.3), no gene assigned.
- ATP + CoA + fa11 -> PPi + AMP + fa11coa in the cytosol. FACOAL170(ISO) (EC 6.2.1.3), no gene assigned.
- ATP + CoA + Myristic acid -> PPi + H+ + AMP + Myristoyl-CoA in the cytosol. acyl-coenzyme A ligase (EC 6.2.1.3), no gene assigned.
- ATP [cytosol] + CoA [cytosol] + H+ [extracellular space] + Decanoate [extracellular space] -> PPi [cytosol] + 2 H+ [cytosol] + AMP [cytosol] + Decanoyl-CoA [cytosol]. fatty-acid-CoA ligase (decanoate transport via vectoral Co-A coupling) (EC 6.2.1.3), no gene assigned.
- ATP [cytosol] + CoA [cytosol] + H+ [extracellular space] + ddca [extracellular space] -> PPi [cytosol] + 2 H+ [cytosol] + AMP [cytosol] + Lauroyl-CoA [cytosol]. fatty-acid-CoA ligase (dodecanoate transport via vectoral Co-A coupling) (EC 6.2.1.3), no gene assigned.
- ATP [cytosol] + CoA [cytosol] + H+ [extracellular space] + Myristic acid [extracellular space] -> PPi [cytosol] + 2 H+ [cytosol] + AMP [cytosol] + Myristoyl-CoA [cytosol]. fatty-acid-CoA ligase (tetradecanoate transport via vectoral Co-A coupling) (EC 6.2.1.3), no gene assigned.
- ATP [cytosol] + CoA [cytosol] + H+ [extracellular space] + tetradecenoate [extracellular space] -> PPi [cytosol] + H+ [cytosol] + AMP [cytosol] + Tetradecenoyl-CoA [cytosol]. fatty-acid-CoA ligase (tetradecenoate transport via vectoral Co-A coupling) (EC 6.2.1.3), no gene assigned.
- ATP [cytosol] + CoA [cytosol] + H+ [extracellular space] + Palmitate [extracellular space] -> PPi [cytosol] + 2 H+ [cytosol] + AMP [cytosol] + Palmitoyl-CoA [cytosol]. fatty-acid-CoA ligase (hexadecanoate transport via vectoral Co-A coupling) (EC 6.2.1.3), no gene assigned.
- ATP [cytosol] + CoA [cytosol] + H+ [extracellular space] + hexadecenoate [extracellular space] -> PPi [cytosol] + H+ [cytosol] + AMP [cytosol] + Hexadecenoyl-CoA [cytosol]. fatty-acid-CoA ligase (hexadecenoate transport via vectoral Co-A coupling) (EC 6.2.1.3), no gene assigned.
- ATP [cytosol] + CoA [cytosol] + H+ [extracellular space] + ocdca [extracellular space] -> PPi [cytosol] + 2 H+ [cytosol] + AMP [cytosol] + strcoa [cytosol]. fatty-acid-CoA ligase (octadecanoate transport via vectoral Co-A coupling) (EC 6.2.1.3), no gene assigned.
- ATP [cytosol] + CoA [cytosol] + H+ [extracellular space] + octadecenoate [extracellular space] -> PPi [cytosol] + H+ [cytosol] + AMP [cytosol] + Octadecenoyl-CoA [cytosol]. fatty-acid-CoA ligase (octadecenoate transport via vectoral Co-A coupling) (EC 6.2.1.3), no gene assigned.
- ATP [cytosol] + CoA [cytosol] + H+ [extracellular space] + Hexanoate [extracellular space] -> PPi [cytosol] + 2 H+ [cytosol] + AMP [cytosol] + Hexanoyl-CoA [cytosol]. fatty-acid-CoA ligase (hexanoate transport via vectoral Co-A coupling) (EC 6.2.1.3), no gene assigned.
- ATP [cytosol] + CoA [cytosol] + H+ [extracellular space] + octanoate [extracellular space] -> PPi [cytosol] + 2 H+ [cytosol] + AMP [cytosol] + Octanoyl-CoA [cytosol]. fatty-acid-CoA ligase (octanoate transport via vectoral Co-A coupling) (EC 6.2.1.3), no gene assigned.
- ATP + CoA + octanoate -> PPi + H+ + AMP + Octanoyl-CoA in the cytosol. octanoyl-CoA ligase (EC 6.2.1.3), no gene assigned. MetaNetX MNXR99205.
- ATP + CoA + octadecynoate -> PPi + AMP + Octadecynoyl-CoA in the cytosol. fatty-acid--CoA ligase (octadecynoate) (EC 6.2.1.3), no gene assigned.
- ATP + CoA + ocdca -> PPi + H+ + AMP + strcoa in the cytosol. acyl-coenzyme A ligase (EC 6.2.1.3), no gene assigned. MetaNetX MNXR99164.
- ATP + CoA + ddca -> PPi + H+ + AMP + Lauroyl-CoA in the cytosol. acyl-coenzyme A ligase (EC 6.2.1.3), no gene assigned. MetaNetX MNXR120051.
- ATP + CoA + Decanoate -> PPi + H+ + AMP + Decanoyl-CoA in the cytosol. fatty-acid--CoA ligase (decanoate), peroxisomal (EC 6.2.1.3), no gene assigned. MetaNetX MNXR118203.
- ATP + CoA + Fatty acid (Iso-C16:1) <-> PPi + H+ + AMP + Iso-C16:1 CoA in the cytosol. fatty-acid--CoA ligase (Iso-C16:1) (EC 6.2.1.3), no gene assigned.
- ATP + CoA + Fatty acid (Anteiso-C17:1) <-> PPi + H+ + AMP + Anteiso-C17:1 CoA in the cytosol. fatty-acid--CoA ligase (anteiso-C17:1) (EC 6.2.1.3), no gene assigned.
- ATP + CoA + Fatty acid (Iso-C17:1) <-> PPi + H+ + AMP + Iso-C17:1 CoA in the cytosol. fatty-acid--CoA ligase (Iso-C17:1) (EC 6.2.1.3), no gene assigned.
- ATP + CoA + fa1 -> PPi + AMP + Iso-C14:0 CoA in the cytosol. fatty-acid--CoA ligase (Iso-C14:0) (EC 6.2.1.3), no gene assigned.
- ATP + CoA + fa4 -> PPi + AMP + Anteiso-C15:0 CoA in the cytosol. fatty-acid--CoA ligase (anteiso-C15:0) (EC 6.2.1.3), no gene assigned.
- ATP + CoA + fa3 -> PPi + AMP + Iso-C15:0 CoA in the cytosol. fatty-acid--CoA ligase (Iso-C15:0) (EC 6.2.1.3), no gene assigned.
- ATP + CoA + fa6 -> PPi + AMP + Iso-C16:0 CoA in the cytosol. fatty-acid--CoA ligase (Iso-C16:0) (EC 6.2.1.3), no gene assigned.
- ATP + CoA + fa11 -> PPi + AMP + Iso-C17:0 CoA in the cytosol. fatty-acid--CoA ligase (Iso-C17:0) (EC 6.2.1.3), no gene assigned.
- ATP + CoA + Oleate -> PPi + H+ + AMP + cis-octadec-9-enoyl-coa in the cytosol. acyl coa transferase (c18:1(c9)) (EC 6.2.1.3), no gene assigned. MetaNetX MNXR122919.